A KEGG organism pathway
Organism: Shewanella sp. W3-18-1 (Prokaryotes > Bacteria > other Gammaproteobacteria > Shewanella)
Genes are placed on KEGG's reference pathway by orthology. The organism may not use every step.

Reaction sequence 1
1) Acetyl-CoA <=> Acetyl phosphate. Acetyl-CoA + Orthophosphate <=> CoA + Acetyl phosphate (R00230, EC 2.3.1.8). Catalysed by phosphate acetyltransferase: Sputw3181_1627.
2) Acetyl phosphate <=> Acetate. ATP + Acetate <=> ADP + Acetyl phosphate (R00315, EC 2.7.2.1). Catalysed by acetate kinase: Sputw3181_1628.

Further reactions
  L-Glutamate => 2-Oxoglutarate. L-Glutamate + NAD+ + H2O <=> 2-Oxoglutarate + Ammonia + NADH + H+ (R00243, EC 1.4.1.2). Catalysed by glutamate dehydrogenase: Sputw3181_1814.
  Taurine => 5-L-Glutamyl-taurine. (5-L-Glutamyl)-peptide + Taurine <=> Peptide + 5-L-Glutamyl-taurine (R01687, EC 2.3.2.2). Catalysed by gamma-glutamyltranspeptidase / glutathione hydrolase: Sputw3181_0717, Sputw3181_2358.
  L-Alanine <=> Pyruvate. L-Alanine + NAD+ + H2O <=> Pyruvate + Ammonia + NADH + H+ (R00396, EC 1.4.1.1). Catalysed by alanine dehydrogenase: Sputw3181_1999.

This pathway is Taurine and hypotaurine metabolism - Shewanella sp. W3-18-1.
KEGG pathway shw00430
Class: Metabolism > Metabolism of other amino acids

Modules complete in this genome
  Phosphate acetyltransferase-acetate kinase pathway, acetyl-CoA => acetate (M00579)
